Pathway: Ether lipid metabolism - Enterobacter sp. ODB01
KEGG pathway end00565
Organism: Enterobacter sp. ODB01 (Prokaryotes > Bacteria > Enterobacteria > Enterobacter)
The steps and any description are KEGG's general ones. This genome's genes are matched to them by orthology.
Class: Metabolism > Lipid metabolism

## Reactions
  O-1-Alk-1-enyl-2-acyl-sn-glycero-3-phosphoethanolamine => 1-(1-Alkenyl)-sn-glycero-3-phosphoethanolamine. O-1-Alk-1-enyl-2-acyl-sn-glycero-3-phosphoethanolamine + H2O <=> 1-(1-Alkenyl)-sn-glycero-3-phosphoethanolamine + Carboxylate (R07379, EC 3.1.1.4). Catalysed by phospholipase A1/A2: A4308_06200.
  1-Radyl-2-acyl-sn-glycero-3-phosphocholine => 1-Organyl-2-lyso-sn-glycero-3-phosphocholine. 1-Radyl-2-acyl-sn-glycero-3-phosphocholine + H2O <=> 1-Organyl-2-lyso-sn-glycero-3-phosphocholine + Carboxylate (R07387, EC 3.1.1.4). Catalysed by phospholipase A1/A2: A4308_06200.
